Butanoate metabolism in Roseburia sp. CAG:197 (metagenomic species pangenome msp_0169)
Subsystem of Gut microbiome atlas model msp_0169, a genome-scale metabolic model of Roseburia sp. CAG:197 (metagenomic species pangenome msp_0169). It holds 7 reactions.
The model file names no subsystems; reactions are grouped by the subsystem or pathway that their identifiers have in BiGG, VMH, KEGG or MetaCyc, so a group may be only a fragment of its pathway.

1. butyraldehyde:NAD+ oxidoreductase (CoA-acetylating), EC 1.2.1.10, 1.2.1.57
   NAD + CoA + Butanal -> NADH + H+ + Butyryl-CoA  (cytosol)

2. Butanoyl-CoA:orthophosphate butanoyltransferase, EC 2.3.1.19
   Phosphate + H+ + Butyryl-CoA <-> CoA + Butanoylphosphate  (cytosol)

3. ATP:butyrate 1-phosphotransferase, EC 2.7.2.7
   ADP + Butanoylphosphate -> ATP + H+ + Butyrate  (cytosol)

4. 4-Hydroxybutanoate:NAD+ oxidoreductase, EC 1.1.1.61
   NADH + H+ + 4-Oxobutanoate -> NAD + 4-Hydroxybutanoate  (cytosol)

5. acetyl-CoA: 4-hydroxybutanoate CoA transferase, EC 2.8.3.-
   Acetyl-CoA + 4-Hydroxybutanoate <-> Acetate + 4-Hydroxybutyryl-CoA  (cytosol)

6. 4-hydroxybutyryl-CoA dehydratase, EC 4.2.1.120
   4-Hydroxybutyryl-CoA <-> H2O + 3-Butenoyl-CoA  (cytosol)

7. Vinylacetyl-CoA delta3-delta2-isomerase, EC 5.3.3.3
   3-Butenoyl-CoA <-> Crotonyl-CoA  (cytosol)